A KEGG organism pathway
Organism: Staphylococcus aureus subsp. aureus 55/2053 (Prokaryotes > Bacteria > Bacilli > Staphylococcus)
Derived from the reference map by orthology, which does not show that the pathway is active here.

## Reactions
- UDP-N-acetyl-alpha-D-glucosamine => UDP-N-acetyl-3-(1-carboxyvinyl)-D-glucosamine. Phosphoenolpyruvate + UDP-N-acetyl-alpha-D-glucosamine <=> UDP-N-acetyl-3-(1-carboxyvinyl)-D-glucosamine + Orthophosphate (R00660, EC 2.5.1.7). Catalysed by UDP-N-acetylglucosamine 1-carboxyvinyltransferase: SAAG_02313, SAAG_02338.
- UDP-N-acetyl-3-(1-carboxyvinyl)-D-glucosamine => UDP-N-acetylmuramate. UDP-N-acetylmuramate + NAD+ <=> UDP-N-acetyl-3-(1-carboxyvinyl)-D-glucosamine + NADH + H+ (R03191, EC 1.3.1.98). Catalysed by UDP-N-acetylmuramate dehydrogenase: SAAG_01162.
- UDP-N-acetylmuramate => UDP-N-acetylmuramoyl-L-alanine. ATP + UDP-N-acetylmuramate + L-Alanine <=> ADP + Orthophosphate + UDP-N-acetylmuramoyl-L-alanine (R03193, EC 6.3.2.8). Catalysed by UDP-N-acetylmuramate--alanine ligase: SAAG_01642.
- UDP-N-acetylmuramoyl-L-alanine => UDP-N-acetylmuramoyl-L-alanyl-D-glutamate. ATP + UDP-N-acetylmuramoyl-L-alanine + D-Glutamate <=> ADP + Orthophosphate + UDP-N-acetylmuramoyl-L-alanyl-D-glutamate (R02783, EC 6.3.2.9). Catalysed by UDP-N-acetylmuramoylalanine--D-glutamate ligase: SAAG_01781.
- UDP-N-acetylmuramoyl-L-alanyl-D-glutamate => UDP-N-acetylmuramoyl-L-alanyl-gamma-D-glutamyl-L-lysine. ATP + UDP-N-acetylmuramoyl-L-alanyl-D-glutamate + L-Lysine <=> ADP + Orthophosphate + UDP-N-acetylmuramoyl-L-alanyl-gamma-D-glutamyl-L-lysine (R02786, EC 6.3.2.7). Catalysed by UDP-N-acetylmuramoyl-L-alanyl-D-glutamate-L-lysine ligase: SAAG_02127.
- UDP-N-acetylmuramoyl-L-alanyl-gamma-D-glutamyl-L-lysine + D-Alanyl-D-alanine => UDPMurNAc(oyl-L-Ala-D-gamma-Glu-L-Lys-D-Ala-D-Ala). ATP + UDP-N-acetylmuramoyl-L-alanyl-gamma-D-glutamyl-L-lysine + D-Alanyl-D-alanine <=> ADP + Orthophosphate + UDPMurNAc(oyl-L-Ala-D-gamma-Glu-L-Lys-D-Ala-D-Ala) (R04573, EC 6.3.2.10). Catalysed by UDP-N-acetylmuramoyl-tripeptide--D-alanyl-D-alanine ligase: SAAG_02295.
- UDPMurNAc(oyl-L-Ala-D-gamma-Glu-L-Lys-D-Ala-D-Ala) + di-trans,poly-cis-Undecaprenyl phosphate => MurAc(oyl-L-Ala-D-gamma-Glu-L-Lys-D-Ala-D-Ala)-diphospho-undecaprenol. UDPMurNAc(oyl-L-Ala-D-gamma-Glu-L-Lys-D-Ala-D-Ala) + di-trans,poly-cis-Undecaprenyl phosphate <=> UMP + MurAc(oyl-L-Ala-D-gamma-Glu-L-Lys-D-Ala-D-Ala)-diphospho-undecaprenol (R05629, EC 2.7.8.13). Catalysed by phospho-N-acetylmuramoyl-pentapeptide-transferase: SAAG_01780.
- MurAc(oyl-L-Ala-D-gamma-Glu-L-Lys-D-Ala-D-Ala)-diphospho-undecaprenol => Undecaprenyl-diphospho-N-acetylmuramoyl-(N-acetylglucosamine)-L-alanyl-gamma-D-glutamyl-L-lysyl-D-alanyl-D-alanine. MurAc(oyl-L-Ala-D-gamma-Glu-L-Lys-D-Ala-D-Ala)-diphospho-undecaprenol + UDP-N-acetyl-alpha-D-glucosamine <=> Undecaprenyl-diphospho-N-acetylmuramoyl-(N-acetylglucosamine)-L-alanyl-gamma-D-glutamyl-L-lysyl-D-alanyl-D-alanine + UDP (R05662, EC 2.4.1.227). Catalysed by UDP-N-acetylglucosamine--N-acetylmuramyl-(pentapeptide) pyrophosphoryl-undecaprenol N-acetylglucosamine transferase: SAAG_02026.
- Undecaprenyl-diphospho-N-acetylmuramoyl-(N-acetylglucosamine)-L-alanyl-gamma-D-glutamyl-L-lysyl-D-alanyl-D-alanine => Undecaprenyl-diphospho-N-acetylmuramoyl-(N-acetylglucosamine)-L-alanyl-D-isoglutaminyl-L-lysyl-D-alanyl-D-alanine. ATP + Undecaprenyl-diphospho-N-acetylmuramoyl-(N-acetylglucosamine)-L-alanyl-gamma-D-glutamyl-L-lysyl-D-alanyl-D-alanine + Ammonia <=> ADP + Orthophosphate + Undecaprenyl-diphospho-N-acetylmuramoyl-(N-acetylglucosamine)-L-alanyl-D-isoglutaminyl-L-lysyl-D-alanyl-D-alanine (R05030, EC 6.3.5.13). Catalysed by lipid II isoglutaminyl synthase (glutamine-hydrolysing): SAAG_02410; lipid II isoglutaminyl synthase (glutamine-hydrolysing): SAAG_02411.
- Undecaprenyl-diphospho-N-acetylmuramoyl-(N-acetylglucosamine)-L-alanyl-D-isoglutaminyl-L-lysyl-D-alanyl-D-alanine => Undecaprenyl-diphospho-N-acetylmuramoyl-(N-acetylglucosamine)-L-alanyl-D-isoglutaminyl-L-lysyl-(glycyl)-D-alanyl-D-alanine. Glycyl-tRNA(Gly) + Undecaprenyl-diphospho-N-acetylmuramoyl-(N-acetylglucosamine)-L-alanyl-D-isoglutaminyl-L-lysyl-D-alanyl-D-alanine <=> tRNA(Gly) + Undecaprenyl-diphospho-N-acetylmuramoyl-(N-acetylglucosamine)-L-alanyl-D-isoglutaminyl-L-lysyl-(glycyl)-D-alanyl-D-alanine (R08776, EC 2.3.2.16). Catalysed by peptidoglycan pentaglycine glycine transferase (the first glycine): SAAG_00090.
- Undecaprenyl-diphospho-N-acetylmuramoyl-(N-acetylglucosamine)-L-alanyl-D-isoglutaminyl-L-lysyl-(glycyl)-D-alanyl-D-alanine => Undecaprenyl-diphospho-N-acetylmuramoyl-(N-acetylglucosamine)-L-alanyl-D-isoglutaminyl-L-lysyl-(glycyl)3-D-alanyl-D-alanine. 2 Glycyl-tRNA(Gly) + Undecaprenyl-diphospho-N-acetylmuramoyl-(N-acetylglucosamine)-L-alanyl-D-isoglutaminyl-L-lysyl-(glycyl)-D-alanyl-D-alanine <=> 2 tRNA(Gly) + Undecaprenyl-diphospho-N-acetylmuramoyl-(N-acetylglucosamine)-L-alanyl-D-isoglutaminyl-L-lysyl-(glycyl)3-D-alanyl-D-alanine (R08777, EC 2.3.2.17). Catalysed by peptidoglycan pentaglycine glycine transferase (the second and third glycine): SAAG_01984.
- Undecaprenyl-diphospho-N-acetylmuramoyl-(N-acetylglucosamine)-L-alanyl-D-isoglutaminyl-L-lysyl-(glycyl)3-D-alanyl-D-alanine => Undecaprenyl-diphospho-N-acetylmuramoyl-(N-acetylglucosamine)-L-alanyl-D-isoglutaminyl-L-lysyl-(glycyl)5-D-alanyl-D-alanine. 2 Glycyl-tRNA(Gly) + Undecaprenyl-diphospho-N-acetylmuramoyl-(N-acetylglucosamine)-L-alanyl-D-isoglutaminyl-L-lysyl-(glycyl)3-D-alanyl-D-alanine <=> 2 tRNA(Gly) + Undecaprenyl-diphospho-N-acetylmuramoyl-(N-acetylglucosamine)-L-alanyl-D-isoglutaminyl-L-lysyl-(glycyl)5-D-alanyl-D-alanine (R08778, EC 2.3.2.18). Catalysed by peptidoglycan pentaglycine glycine transferase (the fourth and fifth glycine): SAAG_01985.
- UDP-N-acetylmuramoyl-L-alanyl-gamma-D-glutamyl-meso-2,6-diaminopimelate + D-Alanyl-D-alanine => UDP-N-acetylmuramoyl-L-alanyl-D-glutamyl-6-carboxy-L-lysyl-D-alanyl-D-alanine. ATP + UDP-N-acetylmuramoyl-L-alanyl-gamma-D-glutamyl-meso-2,6-diaminopimelate + D-Alanyl-D-alanine <=> ADP + Orthophosphate + UDP-N-acetylmuramoyl-L-alanyl-D-glutamyl-6-carboxy-L-lysyl-D-alanyl-D-alanine (R04617, EC 6.3.2.10). Catalysed by UDP-N-acetylmuramoyl-tripeptide--D-alanyl-D-alanine ligase: SAAG_02295.
- UDP-N-acetylmuramoyl-L-alanyl-D-glutamyl-6-carboxy-L-lysyl-D-alanyl-D-alanine + di-trans,poly-cis-Undecaprenyl phosphate => Undecaprenyl-diphospho-N-acetylmuramoyl-L-alanyl-D-glutamyl-meso-2,6-diaminopimeloyl-D-alanyl-D-alanine. UDP-N-acetylmuramoyl-L-alanyl-D-glutamyl-6-carboxy-L-lysyl-D-alanyl-D-alanine + di-trans,poly-cis-Undecaprenyl phosphate <=> UMP + Undecaprenyl-diphospho-N-acetylmuramoyl-L-alanyl-D-glutamyl-meso-2,6-diaminopimeloyl-D-alanyl-D-alanine (R05630, EC 2.7.8.13). Catalysed by phospho-N-acetylmuramoyl-pentapeptide-transferase: SAAG_01780.
- Undecaprenyl-diphospho-N-acetylmuramoyl-L-alanyl-D-glutamyl-meso-2,6-diaminopimeloyl-D-alanyl-D-alanine => Undecaprenyl-diphospho-N-acetylmuramoyl-(N-acetylglucosamine)-L-alanyl-D-glutamyl-meso-2,6-diaminopimeloyl-D-alanyl-D-alanine. Undecaprenyl-diphospho-N-acetylmuramoyl-L-alanyl-D-glutamyl-meso-2,6-diaminopimeloyl-D-alanyl-D-alanine + UDP-N-acetyl-alpha-D-glucosamine <=> Undecaprenyl-diphospho-N-acetylmuramoyl-(N-acetylglucosamine)-L-alanyl-D-glutamyl-meso-2,6-diaminopimeloyl-D-alanyl-D-alanine + UDP (R05032, EC 2.4.1.227). Catalysed by UDP-N-acetylglucosamine--N-acetylmuramyl-(pentapeptide) pyrophosphoryl-undecaprenol N-acetylglucosamine transferase: SAAG_02026.
- UDP-N-acetyl-3-(1-carboxyvinyl)-D-glucosamine => UDP-N-acetylmuramate. UDP-N-acetylmuramate + NADP+ <=> UDP-N-acetyl-3-(1-carboxyvinyl)-D-glucosamine + NADPH + H+ (R03192, EC 1.3.1.98). Catalysed by UDP-N-acetylmuramate dehydrogenase: SAAG_01162.
- D-Alanine <=> D-Alanyl-D-alanine. ATP + 2 D-Alanine <=> ADP + Orthophosphate + D-Alanyl-D-alanine (R01150, EC 6.3.2.4). Catalysed by D-alanine-D-alanine ligase: SAAG_02296.
- di-trans,poly-cis-Undecaprenol => di-trans,poly-cis-Undecaprenyl phosphate. ATP + di-trans,poly-cis-Undecaprenol <=> ADP + di-trans,poly-cis-Undecaprenyl phosphate (R05626, EC 2.7.1.66). Catalysed by undecaprenol kinase: SAAG_01483.
- trans,trans-Farnesyl diphosphate => di-trans,poly-cis-Undecaprenyl diphosphate. trans,trans-Farnesyl diphosphate + 8 Isopentenyl diphosphate <=> di-trans,poly-cis-Undecaprenyl diphosphate + 8 Diphosphate (R06447, EC 2.5.1.31). Catalysed by undecaprenyl diphosphate synthase: SAAG_01858.
- di-trans,poly-cis-Undecaprenyl diphosphate => di-trans,poly-cis-Undecaprenyl phosphate. di-trans,poly-cis-Undecaprenyl diphosphate + H2O <=> di-trans,poly-cis-Undecaprenyl phosphate + Orthophosphate (R05627, EC 3.6.1.27). Catalysed by undecaprenyl-diphosphatase: SAAG_02716.

## Other genes on the map
- SAAG_02060: transglycosylase [K05366; EC 2.4.99.28, 3.4.16.4]
- SAAG_02222: cell cycle protein [K03588; EC 2.4.99.28]
- SAAG_02297: cell cycle protein [K05837; EC 2.4.99.28]
- SAAG_01065: penicillin-binding protein 4 [K07258; EC 3.4.16.4]
- SAAG_01632: glycosyl transferase, family 51 [K12551; EC 2.4.99.28]
- SAAG_02393: monofunctional glycosyltransferase [K04478; EC 2.4.99.28]
- SAAG_01779: penicillin-binding protein 1 [K12552; EC 3.4.-.-]
- SAAG_01466: penicillin-binding protein [K12553; EC 3.4.-.-]

This pathway is Peptidoglycan biosynthesis - Staphylococcus aureus subsp. aureus 55/2053.
KEGG pathway saua00550
Class: Metabolism > Glycan biosynthesis and metabolism

Peptidoglycan is a macromolecule made of long aminosugar strands cross-linked by short peptides. It forms the cell wall in bacteria surrounding the cytoplasmic membrane. The glycan strands are typically comprised of repeating N-acetylglucosamine (GlcNAc) and N-acetylmuramic acid (MurNAc) disaccharides. Each MurNAc is linked to a peptide of three to five amino acid residues. Disaccharide subunits are first assembled on the cytoplasmic side of the bacterial membrane on a polyisoprenoid anchor (lipid I and II). Polymerization of disaccharide subunits by transglycosylases and cross-linking of glycan strands by transpeptidases occur on the other side of the membrane. Bacterial cell wall biosynthesis inhibitors form a major class of antibiotics.
